One subsystem of AGORA2 Staphylococcus aureus A8796, a genome-scale metabolic model of Staphylococcus aureus A8796, version 2.01: 6 reactions and 7 genes.

1. N-acetylglutamate synthase, EC 2.3.1.1
   Acetyl-CoA + L-glutamate -> N-acetyl-L-glutamate(2-) + CoA + H+  (cytosol)
   Genes: 553577.3.857_19_1.peg or 553577.3.857_19_1.peg

2. Acetylornithine deacetylase, reversible, EC 3.5.1.14, 3.5.1.16
   N(2)-acetyl-L-ornithine + H2O <-> Acetate + Ornithine  (cytosol)
   Genes: 553577.3.1423_8.peg or 553577.3.859.peg

3. ornithine carbamoyltransferase, EC 2.1.3.3
   Carbamoyl phosphate + Ornithine <-> L-citrulline + H+ + phosphate  (cytosol)
   Genes: 553577.3.1885_21.peg or 553577.3.2069_21.peg

4. N-acetyl-g-glutamyl-phosphate reductase, EC 1.2.1.38
   2-acetamido-5-oxopentanoate + NADP+ + phosphate <-> N-acetyl-L-gamma-glutamyl phosphate(3-) + H+ + NADPH  (cytosol)
   Genes: 553577.3.856.peg

5. Arginase, EC 3.5.3.1
   L-arginine + H2O -> Ornithine + Urea  (cytosol)
   Genes: SLAG_RS15100

6. Spermidine Synthase, EC 2.5.1.16
   S-Adenosylmethioninamine + Putrescine -> 5-Methylthioadenosine + H+ + Spermidine  (cytosol)

Subsystem: Urea cycle